# Cardiolipin Biosynthesis CL(8:0/18:2(9Z,11Z)/19:0/20:0) (SMP0323639)

Organism: Mus musculus
Category: Metabolite Pathway / Metabolic

## Description
Cardiolipin (CL) is an important component of the inner mitochondrial membrane where it constitutes about 20% of the total lipid composition. It is essential for the optimal function of numerous enzymes that are involved in mitochondrial energy metabolism (Wikipedia). Cardiolipin biosynthesis occurs mainly in the mitochondria, but there also exists an alternative synthesis route for CDP-diacylglycerol that takes place in the endoplasmic reticulum. This second route may supplement this pathway. All membrane-localized enzymes are coloured dark green in the image. First, dihydroxyacetone phosphate (or glycerone phosphate) from glycolysis is used by the cytosolic enzyme glycerol-3-phosphate dehydrogenase [NAD(+)] to synthesize sn-glycerol 3-phosphate. Second, the mitochondrial outer membrane enzyme glycerol-3-phosphate acyltransferase esterifies an acyl-group to the sn-1 position of sn-glycerol 3-phosphate to form 1-acyl-sn-glycerol 3-phosphate (lysophosphatidic acid or LPA). Third, the enzyme 1-acyl-sn-glycerol-3-phosphate acyltransferase converts LPA into phosphatidic acid (PA or 1,2-diacyl-sn-glycerol 3-phosphate) by esterifying an acyl-group to the sn-2 position of the glycerol backbone. PA is then transferred to the inner mitochondrial membrane to continue cardiolipin synthesis. Fourth, magnesium-dependent phosphatidate cytidylyltransferase catalyzes the conversion of PA into CDP-diacylglycerol. Fifth, CDP-diacylglycerol--glycerol-3-phosphate 3-phosphatidyltransferase synthesizes phosphatidylglycerophosphate (PGP). Sixth, phosphatidylglycerophosphatase and protein-tyrosine phosphatase dephosphorylates PGP to form phosphatidylglycerol (PG). Last, cardiolipin synthase catalyzes the synthesis of cardiolipin by transferring a phosphatidyl group from a second CDP-diacylglycerol to PG. It requires a divalent metal cation cofactor.

## Reactions among these elements
1. Dihydroxyacetone phosphate + NADH => Glycerol 3-phosphate + NAD; catalyst: Glycerol-3-phosphate dehydrogenase [NAD(+)], cytoplasmic (Gpd1)
2. Octanoyl-CoA + Glycerol 3-phosphate => Coenzyme A + LysoPA(8:0/0:0); catalyst: Glycerol-3-phosphate acyltransferase (Gpam)

## Proteins
Glycerol-3-phosphate dehydrogenase [NAD(+)], cytoplasmic (Gpd1, P13707); Glycerol-3-phosphate dehydrogenase [NAD(+)], cytoplasmic (Gpd1, Q5DTS5); 1-Acyl-sn-glycerol-3-phosphate acyltransferase epsilon (Agpat5, Q9D1E8); 1-acyl-sn-glycerol-3-phosphate acyltransferase epsilon (Agpat5, Q8CGN6); Phosphatidate cytidylyltransferase 2 (Cds2, Q99L43); Phosphatidate cytidylyltransferase 2 (Cds2, Q6NSU1); CDP-diacylglycerol--glycerol-3-phosphate 3-phosphatidyltransferase, mitochondrial (Pgs1, Q8BHF7); CDP-diacylglycerol--glycerol-3-phosphate 3-phosphatidyltransferase, mitochondrial (Pgs1, Q8R4R7); Phosphatidylglycerophosphatase and protein-tyrosine phosphatase 1 (Ptpmt1, Q66GT5); Phosphatidylglycerophosphatase and protein-tyrosine phosphatase 1 (Ptpmt1, Q9D622); Glycerol-3-phosphate acyltransferase; Cardiolipin synthase

## Genes in the diagram
Gpam, Crls1

## Metabolites
(9Z,11Z)-Octadecadienoyl-CoA; Coenzyme A; Cytidine monophosphate; Cytidine triphosphate; Dihydroxyacetone phosphate; Glycerol 3-phosphate; Hydrogen Ion; LysoPA(8:0/0:0); NAD; NADH; Octanoyl-CoA; PG(16:0/16:0); Phosphate; Pyrophosphate; Water

## References
PMID 3027100, PMID 3755721, PMID 3015943, PMID 1721057, PMID 16682971, PMID 16141072